Cell Envelope Biosynthesis in Salmonella enterica subsp. enterica serovar Typhimurium str. LT2
Subsystem of Salmonella enterica subsp. enterica serovar Typhimurium str. LT2 (cnapy-org/metabolic-pathway-maps), a genome-scale metabolic model of Salmonella enterica subsp. enterica serovar Typhimurium str. LT2. It holds 149 reactions and 69 genes.

- Acetoacetyl-ACP + H+ + NADPH ⇌ (3R)-3-Hydroxyacyl-[acyl-carrier protein] + NADP+ in the cytosol. 3-oxoacyl-[acyl-carrier-protein] reductase (n-C4:0) (EC 1.1.1.100), encoded by fabG.
- (3R)-3-Hydroxyacyl-[acyl-carrier protein] → But-2-enoyl-[acyl-carrier protein] + H2O in the cytosol. 3-hydroxyacyl-[acyl-carrier-protein] dehydratase (n-C4:0) (EC 4.2.1.58), encoded by fabA or fabZ.
- But-2-enoyl-[acyl-carrier protein] + H+ + NADH → Butyryl-ACP (n-C4:0ACP) + NAD+ in the cytosol. Enoyl-[acyl-carrier-protein] reductase (NADH) (n-C4:0) (EC 2.3.1.-), encoded by fabI.
- Butyryl-ACP (n-C4:0ACP) + H+ + Malonyl-[acyl-carrier protein] → 3-Oxohexanoyl-[acyl-carrier protein] + Acyl carrier protein + CO2 in the cytosol. 3-oxoacyl-[acyl-carrier-protein] synthase (n-C6:0) (EC 2.3.1.86), encoded by fabB or fabF.
- 3-Oxohexanoyl-[acyl-carrier protein] + H+ + NADPH ⇌ (R)-3-Hydroxyhexanoyl-[acyl-carrier protein] + NADP+ in the cytosol. 3-oxoacyl-[acyl-carrier-protein] reductase (n-C6:0) (EC 1.1.1.100, 2.3.1.-, 2.3.1.85), encoded by fabG.
- (R)-3-Hydroxyhexanoyl-[acyl-carrier protein] → H2O + Trans-Hex-2-enoyl-[acyl-carrier protein] in the cytosol. 3-hydroxyacyl-[acyl-carrier-protein] dehydratase (n-C6:0) (EC 2.3.1.-, 2.3.1.85, 2.3.1.86), encoded by fabA or fabZ.
- H+ + NADH + Trans-Hex-2-enoyl-[acyl-carrier protein] → Hexanoyl-ACP (n-C6:0ACP) + NAD+ in the cytosol. Enoyl-[acyl-carrier-protein] reductase (NADH) (n-C6:0) (EC 2.3.1.-), encoded by fabI.
- H+ + Hexanoyl-ACP (n-C6:0ACP) + Malonyl-[acyl-carrier protein] → 3-Oxooctanoyl-[acyl-carrier protein] + Acyl carrier protein + CO2 in the cytosol. 3-oxoacyl-[acyl-carrier-protein] synthase (n-C8:0) (EC 2.3.1.86), encoded by fabB or fabF.
- 3-Oxooctanoyl-[acyl-carrier protein] + H+ + NADPH ⇌ (R)-3-Hydroxyoctanoyl-[acyl-carrier protein] + NADP+ in the cytosol. 3-oxoacyl-[acyl-carrier-protein] reductase (n-C8:0) (EC 1.1.1.100, 2.3.1.-, 2.3.1.85), encoded by fabG.
- (R)-3-Hydroxyoctanoyl-[acyl-carrier protein] → H2O + Trans-Oct-2-enoyl-[acyl-carrier protein] in the cytosol. 3-hydroxyacyl-[acyl-carrier-protein] dehydratase (n-C8:0) (EC 2.3.1.-, 2.3.1.85, 2.3.1.86), encoded by fabA or fabZ.
- H+ + NADH + Trans-Oct-2-enoyl-[acyl-carrier protein] → NAD+ + Octanoyl-ACP (n-C8:0ACP) in the cytosol. Enoyl-[acyl-carrier-protein] reductase (NADH) (n-C8:0) (EC 2.3.1.-), encoded by fabI.
- H+ + Malonyl-[acyl-carrier protein] + Octanoyl-ACP (n-C8:0ACP) → 3-Oxodecanoyl-[acyl-carrier protein] + Acyl carrier protein + CO2 in the cytosol. 3-oxoacyl-[acyl-carrier-protein] synthase (n-C10:0) (EC 2.3.1.86), encoded by fabB or fabF.
- 3-Oxodecanoyl-[acyl-carrier protein] + H+ + NADPH ⇌ (R)-3-Hydroxydecanoyl-[acyl-carrier protein] + NADP+ in the cytosol. 3-oxoacyl-[acyl-carrier-protein] reductase (n-C10:0) (EC 1.1.1.100, 2.3.1.-, 2.3.1.85), encoded by fabG.
- (R)-3-Hydroxydecanoyl-[acyl-carrier protein] → H2O + Trans-Dec-2-enoyl-[acyl-carrier protein] in the cytosol. 3-hydroxyacyl-[acyl-carrier-protein] dehydratase (n-C10:0) (EC 2.3.1.-, 2.3.1.85, 2.3.1.86), encoded by fabA or fabZ.
- H+ + NADH + Trans-Dec-2-enoyl-[acyl-carrier protein] → Decanoyl-ACP (n-C10:0ACP) + NAD+ in the cytosol. Enoyl-[acyl-carrier-protein] reductase (NADH) (n-C10:0) (EC 2.3.1.-), encoded by fabI.
- Decanoyl-ACP (n-C10:0ACP) + H+ + Malonyl-[acyl-carrier protein] → 3-Oxododecanoyl-[acyl-carrier protein] + Acyl carrier protein + CO2 in the cytosol. 3-oxoacyl-[acyl-carrier-protein] synthase (n-C12:0) (EC 2.3.1.86), encoded by fabB or fabF.
- 3-Oxododecanoyl-[acyl-carrier protein] + H+ + NADPH ⇌ (R)-3-Hydroxydodecanoyl-[acyl-carrier protein] + NADP+ in the cytosol. 3-oxoacyl-[acyl-carrier-protein] reductase (n-C12:0) (EC 1.1.1.100, 2.3.1.-, 2.3.1.85), encoded by fabG.
- (R)-3-Hydroxydodecanoyl-[acyl-carrier protein] → H2O + Trans-Dodec-2-enoyl-[acyl-carrier protein] in the cytosol. 3-hydroxyacyl-[acyl-carrier-protein] dehydratase (n-C12:0) (EC 2.3.1.-, 2.3.1.85, 2.3.1.86), encoded by fabA or fabZ.
- H+ + NADH + Trans-Dodec-2-enoyl-[acyl-carrier protein] → Dodecanoyl-ACP (n-C12:0ACP) + NAD+ in the cytosol. Enoyl-[acyl-carrier-protein] reductase (NADH) (n-C12:0) (EC 2.3.1.-), encoded by fabI.
- Dodecanoyl-ACP (n-C12:0ACP) + H+ + Malonyl-[acyl-carrier protein] → 3-Oxotetradecanoyl-[acyl-carrier protein] + Acyl carrier protein + CO2 in the cytosol. 3-oxoacyl-[acyl-carrier-protein] synthase (n-C14:0) (EC 2.3.1.86), encoded by fabB or fabF.
- 3-Oxotetradecanoyl-[acyl-carrier protein] + H+ + NADPH ⇌ (R)-3-Hydroxytetradecanoyl-[acyl-carrier protein] + NADP+ in the cytosol. 3-oxoacyl-[acyl-carrier-protein] reductase (n-C14:0) (EC 1.1.1.100, 2.3.1.-, 2.3.1.85), encoded by fabG.
- (R)-3-Hydroxytetradecanoyl-[acyl-carrier protein] → H2O + Trans-Tetradec-2-enoyl-[acyl-carrier protein] in the cytosol. 3-hydroxyacyl-[acyl-carrier-protein] dehydratase (n-C14:0) (EC 2.3.1.-, 2.3.1.85, 2.3.1.86), encoded by fabA or fabZ.
- H+ + NADH + Trans-Tetradec-2-enoyl-[acyl-carrier protein] → Myristoyl-ACP (n-C14:0ACP) + NAD+ in the cytosol. Enoyl-[acyl-carrier-protein] reductase (NADH) (n-C14:0) (EC 2.3.1.-), encoded by fabI.
- H+ + Malonyl-[acyl-carrier protein] + Myristoyl-ACP (n-C14:0ACP) → 3-Oxohexadecanoyl-[acyl-carrier protein] + Acyl carrier protein + CO2 in the cytosol. 3-oxoacyl-[acyl-carrier-protein] synthase (n-C16:0) (EC 2.3.1.86), encoded by fabB or fabF.
- 3-Oxohexadecanoyl-[acyl-carrier protein] + H+ + NADPH ⇌ R-3-hydroxypalmitoyl-[acyl-carrier protein] + NADP+ in the cytosol. 3-oxoacyl-[acyl-carrier-protein] reductase (n-C16:0) (EC 1.1.1.100, 2.3.1.-, 2.3.1.85), encoded by fabG.
- R-3-hydroxypalmitoyl-[acyl-carrier protein] → H2O + Trans-Hexadec-2-enoyl-[acyl-carrier protein] in the cytosol. 3-hydroxyacyl-[acyl-carrier-protein] dehydratase (n-C16:0) (EC 2.3.1.-, 2.3.1.85, 2.3.1.86), encoded by fabA or fabZ.
- H+ + NADH + Trans-Hexadec-2-enoyl-[acyl-carrier protein] → NAD+ + Palmitoyl-ACP (n-C16:0ACP) in the cytosol. Enoyl-[acyl-carrier-protein] reductase (NADH) (n-C16:0) (EC 1.3.1.9), encoded by fabI.
- H+ + Malonyl-[acyl-carrier protein] + Palmitoyl-ACP (n-C16:0ACP) → 3-Oxooctadecanoyl-[acyl-carrier protein] + Acyl carrier protein + CO2 in the cytosol. 3-oxoacyl-[acyl-carrier-protein] synthase (n-C18:0) (EC 2.3.1.41), encoded by fabF or fabB.
- 3-Oxooctadecanoyl-[acyl-carrier protein] + H+ + NADPH ⇌ (R)-3-Hydroxyoctadecanoyl-[acyl-carrier protein] + NADP+ in the cytosol. 3-oxoacyl-[acyl-carrier-protein] reductase (n-C18:0) (EC 1.1.1.100), encoded by fabG.
- (R)-3-Hydroxyoctadecanoyl-[acyl-carrier protein] → H2O + Trans-octadec-2-enoyl-[acyl-carrier protein] in the cytosol. 3-hydroxyacyl-[acyl-carrier-protein] dehydratase (n-C18:0) (EC 2.3.1.-, 4.2.1.-, 4.2.1.61), encoded by fabA or fabZ.
- H+ + NADH + Trans-octadec-2-enoyl-[acyl-carrier protein] → NAD+ + Octadecanoyl-ACP (n-C18:0ACP) in the cytosol. Enoyl-[acyl-carrier-protein] reductase (NADH) (n-C18:0) (EC 1.3.1.9), encoded by fabI.
- H+ + NADPH + Trans-octadec-2-enoyl-[acyl-carrier protein] → NADP+ + Octadecanoyl-ACP (n-C18:0ACP) in the cytosol. Enoyl-[acyl-carrier-protein] reductase (NADPH) (n-C18:0) (EC 1.3.1.10), encoded by fabI.
- Acyl carrier protein + ATP + Tetradecanoate (n-C14:0) → AMP + Myristoyl-ACP (n-C14:0ACP) + Diphosphate in the cytosol. Acyl-[acyl-carrier-protein] synthetase (n-C14:0) (EC 6.2.1.20), encoded by aas and acpP.
- H2O + Myristoyl-ACP (n-C14:0ACP) → Acyl carrier protein + H+ + Tetradecanoate (n-C14:0) in the cytosol. Fatty-acyl-ACP hydrolase (EC 3.1.2.14), encoded by yajB.
- Acyl carrier protein + ATP + Tetradecenoate (n-C14:1) → AMP + Diphosphate + Cis-tetradec-7-enoyl-[acyl-carrier protein] (n-C14:1) in the cytosol. Acyl-[acyl-carrier-protein] synthetase (n-C14:1) (EC 6.2.1.20), encoded by aas and acpP.
- H+ + Malonyl-[acyl-carrier protein] + Cis-tetradec-7-enoyl-[acyl-carrier protein] (n-C14:1) → 3-oxo-cis-palm-9-eoyl-[acyl-carrier protein] + Acyl carrier protein + CO2 in the cytosol. 3-oxoacyl-[acyl-carrier-protein] synthase (n-C16:1) (EC 2.3.1.41), encoded by fabB.
- 3-oxo-cis-palm-9-eoyl-[acyl-carrier protein] + H+ + NADPH → (R)-3-hydroxy-cis-palm-9-eoyl-[acyl-carrier protein] + NADP+ in the cytosol. 3-oxoacyl-[acyl-carrier-protein] reductase (n-C16:1) (EC 1.1.1.100), encoded by fabG.
- (R)-3-hydroxy-cis-palm-9-eoyl-[acyl-carrier protein] → H2O + Trans-3-cis-9-palmitoleoyl-[acyl-carrier protein] in the cytosol. 3-hydroxyacyl-[acyl-carrier-protein] dehydratase (n-C16:1) (EC 4.2.1.61), encoded by fabZ or fabA.
- H+ + NADH + Trans-3-cis-9-palmitoleoyl-[acyl-carrier protein] → Cis-hexadec-9-enoyl-[acyl-carrier protein] (n-C16:1) + NAD+ in the cytosol. Enoyl-[acyl-carrier-protein] reductase (NADH) (n-C16:1) (EC 1.3.1.9), encoded by fabI.
- H+ + Cis-hexadec-9-enoyl-[acyl-carrier protein] (n-C16:1) + Malonyl-[acyl-carrier protein] → 3-oxo-cis-vacc-11-enoyl-[acyl-carrier protein] + Acyl carrier protein + CO2 in the cytosol. 3-oxoacyl-[acyl-carrier-protein] synthase (n-C18:1) (EC 2.3.1.179), encoded by fabF.
- 3-oxo-cis-vacc-11-enoyl-[acyl-carrier protein] + H+ + NADPH → (R)-3-hydroxy-cis-vacc-11-enoyl-[acyl-carrier protein] + NADP+ in the cytosol. 3-oxoacyl-[acyl-carrier-protein] reductase (n-C18:1) (EC 1.1.1.100), encoded by fabG.
- (R)-3-hydroxy-cis-vacc-11-enoyl-[acyl-carrier protein] → H2O + Trans-3-cis-11-vacceoyl-[acyl-carrier protein] in the cytosol. 3-hydroxyacyl-[acyl-carrier-protein] dehydratase (n-C18:1) (EC 4.2.1.61), encoded by fabZ or fabA.
- H+ + NADH + Trans-3-cis-11-vacceoyl-[acyl-carrier protein] → NAD+ + Cis-octadec-11-enoyl-[acyl-carrier protein] (n-C18:1) in the cytosol. Enoyl-[acyl-carrier-protein] reductase (NADH) (n-C18:1) (EC 1.3.1.9), encoded by fabI.
- H+ + NADPH + Trans-3-cis-11-vacceoyl-[acyl-carrier protein] → NADP+ + Cis-octadec-11-enoyl-[acyl-carrier protein] (n-C18:1) in the cytosol. Enoyl-[acyl-carrier-protein] reductase (NADPH) (n-C18:1) (EC 1.3.1.10), encoded by fabI.
- Acyl carrier protein + ATP + Hexadecanoate (n-C16:0) → AMP + Palmitoyl-ACP (n-C16:0ACP) + Diphosphate in the cytosol. Acyl-[acyl-carrier-protein] synthetase (n-C16:0) (EC 6.2.1.20), encoded by aas and acpP.
- H2O + Palmitoyl-ACP (n-C16:0ACP) → Acyl carrier protein + H+ + Hexadecanoate (n-C16:0) in the cytosol. Fatty-acyl-ACP hydrolase (EC 3.1.2.14), encoded by yajB.
- Acyl carrier protein + ATP + Hexadecenoate (n-C16:1) → AMP + Cis-hexadec-9-enoyl-[acyl-carrier protein] (n-C16:1) + Diphosphate in the cytosol. Acyl-[acyl-carrier-protein] synthetase (n-C16:1), encoded by aas and acpP.
- H2O + Cis-hexadec-9-enoyl-[acyl-carrier protein] (n-C16:1) → Acyl carrier protein + H+ + Hexadecenoate (n-C16:1) in the cytosol. Fatty-acyl-ACP hydrolase (EC 3.1.2.14), encoded by yajB.
- Acyl carrier protein + ATP + Octadecenoate (n-C18:1) → AMP + Cis-octadec-11-enoyl-[acyl-carrier protein] (n-C18:1) + Diphosphate in the cytosol. Acyl-[acyl-carrier-protein] synthetase (n-C18:1), encoded by aas and acpP.
- Acyl carrier protein + ATP + Octadecanoate (n-C18:0) → AMP + Octadecanoyl-ACP (n-C18:0ACP) + Diphosphate in the cytosol. Acyl-[acyl-carrier-protein] synthetase (n-C18:0) (EC 6.2.1.20), encoded by aas and acpP.
- Acyl carrier protein + ATP + Dodecanoate (n-C12:0) → AMP + Dodecanoyl-ACP (n-C12:0ACP) + Diphosphate in the cytosol. Acyl-[acyl-carrier-protein] synthetase (n-C12:0) (EC 6.2.1.), encoded by aas and acpP.
- Dodecanoyl-ACP (n-C12:0ACP) + H2O → Acyl carrier protein + Dodecanoate (n-C12:0) + H+ in the cytosol. Fatty-acyl-ACP hydrolase (EC 3.1.2.21), encoded by yajB.
- Acyl carrier protein + ATP + Decanoate (n-C10:0) → AMP + Decanoyl-ACP (n-C10:0ACP) + Diphosphate in the cytosol. Acyl-[acyl-carrier-protein] synthetase (n-C10:0) (EC 6.2.1.20), encoded by aas and acpP.
- Decanoyl-ACP (n-C10:0ACP) + H2O → Acyl carrier protein + Decanoate (n-C10:0) + H+ in the cytosol. Fatty-acyl-ACP hydrolase (EC 3.1.2.21), encoded by yajB.
- Acyl carrier protein + ATP + Octanoate (n-C8:0) → AMP + Octanoyl-ACP (n-C8:0ACP) + Diphosphate in the cytosol. Acyl-[acyl-carrier-protein] synthetase (n-C8:0) (EC 6.2.1.), encoded by aas and acpP.
- H2O + Octanoyl-ACP (n-C8:0ACP) → Acyl carrier protein + H+ + Octanoate (n-C8:0) in the cytosol. Fatty-acyl-ACP hydrolase (EC 3.1.2.21), encoded by yajB.
- H+ + NADPH + Trans-3-cis-9-palmitoleoyl-[acyl-carrier protein] → Cis-hexadec-9-enoyl-[acyl-carrier protein] (n-C16:1) + NADP+ in the cytosol. Enoyl-[acyl-carrier-protein] reductase (NADPH) (n-C16:1) (EC 1.3.1.10), encoded by fabI.
- H2O + Cis-tetradec-7-enoyl-[acyl-carrier protein] (n-C14:1) → Acyl carrier protein + H+ + Tetradecenoate (n-C14:1) in the cytosol. Fatty-acyl-ACP hydrolase (EC 3.1.2.14), encoded by yajB.
- H+ + NADPH + Trans-Hexadec-2-enoyl-[acyl-carrier protein] → NADP+ + Palmitoyl-ACP (n-C16:0ACP) in the cytosol. Enoyl-[acyl-carrier-protein] reductase (NADPH) (n-C16:0) (EC 1.3.1.10), encoded by fabI.
- H+ + NADPH + Trans-Tetradec-2-enoyl-[acyl-carrier protein] → Myristoyl-ACP (n-C14:0ACP) + NADP+ in the cytosol. Enoyl-[acyl-carrier-protein] reductase (NADPH) (n-C14:0) (EC 2.3.1.86), encoded by fabI.
- H+ + NADPH + Trans-Dodec-2-enoyl-[acyl-carrier protein] → Dodecanoyl-ACP (n-C12:0ACP) + NADP+ in the cytosol. Enoyl-[acyl-carrier-protein] reductase (NADPH) (n-C12:0) (EC 2.3.1.86), encoded by fabI.
- H+ + NADPH + Trans-Dec-2-enoyl-[acyl-carrier protein] → Decanoyl-ACP (n-C10:0ACP) + NADP+ in the cytosol. Enoyl-[acyl-carrier-protein] reductase (NADPH) (n-C10:0) (EC 2.3.1.86), encoded by fabI.
- Trans-Dec-2-enoyl-[acyl-carrier protein] ⇌ Cis-dec-3-enoyl-[acyl-carrier protein] (n-C10:1) in the cytosol. Trans-2-decenoyl-ACP isomerase, encoded by fabA.
- Cis-dec-3-enoyl-[acyl-carrier protein] (n-C10:1) + H+ + Malonyl-[acyl-carrier protein] → 3-oxo-cis-dodec-5-enoyl-[acyl-carrier protein] + Acyl carrier protein + CO2 in the cytosol. 3-oxoacyl-[acyl-carrier-protein] synthase (n-C12:1) (EC 2.3.1.41), encoded by fabB.
- 3-oxo-cis-dodec-5-enoyl-[acyl-carrier protein] + H+ + NADPH → (R)-3-hydroxy-cis-dodec-5-enoyl-[acyl-carrier protein] + NADP+ in the cytosol. 3-oxoacyl-[acyl-carrier-protein] reductase (n-C12:1) (EC 1.1.1.100), encoded by fabG.
- (R)-3-hydroxy-cis-dodec-5-enoyl-[acyl-carrier protein] → H2O + Trans-3-cis-5-dodecenoyl-[acyl-carrier protein] in the cytosol. 3-hydroxyacyl-[acyl-carrier-protein] dehydratase (n-C12:1) (EC 4.2.1.61), encoded by fabZ or fabA.
- H+ + NADH + Trans-3-cis-5-dodecenoyl-[acyl-carrier protein] → Cis-dodec-5-enoyl-[acyl-carrier protein] (n-C12:1) + NAD+ in the cytosol. Enoyl-[acyl-carrier-protein] reductase (NADH) (n-C12:1) (EC 1.3.1.9), encoded by fabI.
- Cis-dodec-5-enoyl-[acyl-carrier protein] (n-C12:1) + H+ + Malonyl-[acyl-carrier protein] → 3-oxo-cis-myristol-7-eoyl-[acyl-carrier protein] + Acyl carrier protein + CO2 in the cytosol. 3-oxoacyl-[acyl-carrier-protein] synthase (n-C14:1) (EC 2.3.1.41), encoded by fabB.
- 3-oxo-cis-myristol-7-eoyl-[acyl-carrier protein] + H+ + NADPH → (R)-3-hydroxy-cis-myristol-7-eoyl-[acyl-carrier protein] + NADP+ in the cytosol. 3-oxoacyl-[acyl-carrier-protein] reductase (n-C14:1) (EC 1.1.1.100), encoded by fabG.
- (R)-3-hydroxy-cis-myristol-7-eoyl-[acyl-carrier protein] → H2O + Trans-3-cis-7-myristoleoyl-[acyl-carrier protein] in the cytosol. 3-hydroxyacyl-[acyl-carrier-protein] dehydratase (n-C14:1) (EC 4.2.1.61), encoded by fabA or fabZ.
- H+ + NADH + Trans-3-cis-7-myristoleoyl-[acyl-carrier protein] → NAD+ + Cis-tetradec-7-enoyl-[acyl-carrier protein] (n-C14:1) in the cytosol. Enoyl-[acyl-carrier-protein] reductase (NADH) (n-C14:1) (EC 1.3.1.9), encoded by fabI.
- H+ + NADPH + Trans-3-cis-7-myristoleoyl-[acyl-carrier protein] → NADP+ + Cis-tetradec-7-enoyl-[acyl-carrier protein] (n-C14:1) in the cytosol. Enoyl-[acyl-carrier-protein] reductase (NADPH) (n-C14:1) (EC 1.3.1.10), encoded by fabI.
- H+ + NADPH + Trans-3-cis-5-dodecenoyl-[acyl-carrier protein] → Cis-dodec-5-enoyl-[acyl-carrier protein] (n-C12:1) + NADP+ in the cytosol. Enoyl-[acyl-carrier-protein] reductase (NADPH) (n-C12:1) (EC 1.3.1.10), encoded by fabI.
- H+ + NADPH + Trans-Oct-2-enoyl-[acyl-carrier protein] → NADP+ + Octanoyl-ACP (n-C8:0ACP) in the cytosol. Enoyl-[acyl-carrier-protein] reductase (NADPH) (n-C8:0) (EC 2.3.1.86), encoded by fabI.
- H+ + NADPH + Trans-Hex-2-enoyl-[acyl-carrier protein] → Hexanoyl-ACP (n-C6:0ACP) + NADP+ in the cytosol. Enoyl-[acyl-carrier-protein] reductase (NADPH) (n-C6:0) (EC 2.3.1.86), encoded by fabI.
- But-2-enoyl-[acyl-carrier protein] + H+ + NADPH → Butyryl-ACP (n-C4:0ACP) + NADP+ in the cytosol. Enoyl-[acyl-carrier-protein] reductase (NADPH) (n-C4:0) (EC 2.3.1.86), encoded by fabI.
- 2 D-Alanine + ATP → ADP + D-Alanyl-D-alanine + H+ + Phosphate in the cytosol. D-alanine-D-alanine ligase (reversible) (EC 6.3.2.4), encoded by ddlA or ddlB.
- D-Alanyl-D-alanine + ATP + UDP-N-acetylmuramoyl-L-alanyl-D-gamma-glutamyl-meso-2,6-diaminopimelate → ADP + H+ + Phosphate + UDP-N-acetylmuramoyl-L-alanyl-D-glutamyl-meso-2,6-diaminopimeloyl-D-alanyl-D-alanine in the cytosol. UDP-N-acetylmuramoyl-L-alanyl-D-glutamyl-meso-2,6-diaminopimeloyl-D-alanyl-D-alanine synthetase (EC 6.3.2.10), encoded by murF.
- Undecaprenyl phosphate + UDP-N-acetylmuramoyl-L-alanyl-D-glutamyl-meso-2,6-diaminopimeloyl-D-alanyl-D-alanine → Undecaprenyl-diphospho-N-acetylmuramoyl-L-alanyl-D-glutamyl-meso-2,6-diaminopimeloyl-D-alanyl-D-alanine + UMP in the cytosol. Phospho-N-acetylmuramoyl-pentapeptide-transferase (meso-2,6-diaminopimelate) (EC 2.7.8.13), encoded by mraY.
- UDP-N-acetyl-D-glucosamine + Undecaprenyl-diphospho-N-acetylmuramoyl-L-alanyl-D-glutamyl-meso-2,6-diaminopimeloyl-D-alanyl-D-alanine → H+ + Undecaprenyl-diphospho-N-acetylmuramoyl-(N-acetylglucosamine)-L-ala-D-glu-meso-2,6-diaminopimeloyl-D-ala-D-ala + UDP in the cytosol. UDP-N-acetylglucosamine-N-acetylmuramyl-(pentapeptide)pyrophosphoryl-undecaprenol N-acetylglucosamine transferase (EC 2.4.1.227), encoded by murG.
- Ethanolamine → Acetaldehyde + Ammonium in the cytosol. Ethanolamine ammonia-lyase (EC 4.3.1.7), encoded by eutC and eutB.
- ATP [cytosol] + CoA [cytosol] + Decanoate (n-C10:0) [periplasm] + H+ [periplasm] → AMP [cytosol] + Decanoyl-CoA (n-C10:0CoA) [cytosol] + H+ [cytosol] + Diphosphate [cytosol]. Fatty-acid-CoA ligase (decanoate transport via vectoral Co-A coupling), encoded by fadD or ydiD.
- Decanoyl-CoA (n-C10:0CoA) + H2O → CoA + Decanoate (n-C10:0) + H+ in the cytosol. Fatty-acid-CoA thioesterase (decanoate) (EC 3.1.2.2), encoded by tesB.
- ATP [cytosol] + CoA [cytosol] + Dodecanoate (n-C12:0) [periplasm] + H+ [periplasm] → AMP [cytosol] + Dodecanoyl-CoA (n-C12:0CoA) [cytosol] + H+ [cytosol] + Diphosphate [cytosol]. Fatty-acid-CoA ligase (dodecanoate transport via vectoral Co-A coupling), encoded by ydiD or fadD.
- Dodecanoyl-CoA (n-C12:0CoA) + H2O → CoA + Dodecanoate (n-C12:0) + H+ in the cytosol. Fatty-acid-CoA thioesterase (dodecanoate) (EC 3.1.2.2), encoded by tesB.
- ATP [cytosol] + CoA [cytosol] + H+ [periplasm] + Tetradecanoate (n-C14:0) [periplasm] → AMP [cytosol] + H+ [cytosol] + Diphosphate [cytosol] + Tetradecanoyl-CoA (n-C14:0CoA) [cytosol]. Fatty-acid-CoA ligase (tetradecanoate transport via vectoral Co-A coupling), encoded by fadD or ydiD.
- H2O + Tetradecanoyl-CoA (n-C14:0CoA) → CoA + H+ + Tetradecanoate (n-C14:0) in the cytosol. Fatty-acid-CoA thioesterase (tetradecanoate) (EC 3.1.2.2), encoded by tesB.
- ATP [cytosol] + CoA [cytosol] + H+ [periplasm] + Tetradecenoate (n-C14:1) [periplasm] → AMP [cytosol] + H+ [cytosol] + Diphosphate [cytosol] + Tetradecenoyl-CoA (n-C14:1CoA) [cytosol]. Fatty-acid-CoA ligase (tetradecenoate transport via vectoral Co-A coupling), encoded by ydiD or fadD.
- H2O + Tetradecenoyl-CoA (n-C14:1CoA) → CoA + H+ + Tetradecenoate (n-C14:1) in the cytosol. Fatty-acid-CoA thioesterase (tetradecenoate), encoded by tesB.
- ATP [cytosol] + CoA [cytosol] + H+ [periplasm] + Hexadecanoate (n-C16:0) [periplasm] → AMP [cytosol] + H+ [cytosol] + Palmitoyl-CoA (n-C16:0CoA) [cytosol] + Diphosphate [cytosol]. Fatty-acid-CoA ligase (hexadecanoate transport via vectoral Co-A coupling), encoded by ydiD or fadD.
- H2O + Palmitoyl-CoA (n-C16:0CoA) → CoA + H+ + Hexadecanoate (n-C16:0) in the cytosol. Fatty-acid-CoA thioesterase (hexadecanoate) (EC 3.1.2.2, 3.1.2.22), encoded by tesB.
- ATP [cytosol] + CoA [cytosol] + H+ [periplasm] + Hexadecenoate (n-C16:1) [periplasm] → AMP [cytosol] + H+ [cytosol] + Hexadecenoyl-CoA (n-C16:1CoA) [cytosol] + Diphosphate [cytosol]. Fatty-acid-CoA ligase (hexadecenoate transport via vectoral Co-A coupling), encoded by fadD or ydiD.
- H2O + Hexadecenoyl-CoA (n-C16:1CoA) → CoA + H+ + Hexadecenoate (n-C16:1) in the cytosol. Fatty-acid-CoA thioesterase (hexadecenoate), encoded by tesB.
- ATP [cytosol] + CoA [cytosol] + H+ [periplasm] + Octadecanoate (n-C18:0) [periplasm] → AMP [cytosol] + H+ [cytosol] + Diphosphate [cytosol] + Stearoyl-CoA (n-C18:0CoA) [cytosol]. Fatty-acid-CoA ligase (octadecanoate transport via vectoral Co-A coupling), encoded by fadD or ydiD.
- H2O + Stearoyl-CoA (n-C18:0CoA) → CoA + H+ + Octadecanoate (n-C18:0) in the cytosol. Fatty-acid-CoA thioesterase (octadecanoate) (EC 3.1.2.2), encoded by tesB.
- ATP [cytosol] + CoA [cytosol] + H+ [periplasm] + Octadecenoate (n-C18:1) [periplasm] → AMP [cytosol] + H+ [cytosol] + Octadecenoyl-CoA (n-C18:1CoA) [cytosol] + Diphosphate [cytosol]. Fatty-acid-CoA ligase (octadecenoate transport via vectoral Co-A coupling), encoded by fadD or ydiD.
- H2O + Octadecenoyl-CoA (n-C18:1CoA) → CoA + H+ + Octadecenoate (n-C18:1) in the cytosol. Fatty-acid-CoA thioesterase (octadecenoate), encoded by tesB.
- ATP [cytosol] + CoA [cytosol] + H+ [periplasm] + Hexanoate (n-C6:0) [periplasm] → AMP [cytosol] + H+ [cytosol] + Hexanoyl-CoA (n-C6:0CoA) [cytosol] + Diphosphate [cytosol]. Fatty-acid-CoA ligase (hexanoate transport via vectoral Co-A coupling), encoded by fadD or ydiD.
- H2O + Hexanoyl-CoA (n-C6:0CoA) → CoA + H+ + Hexanoate (n-C6:0) in the cytosol. Fatty-acid-CoA thioesterase (hexanoate), encoded by tesB.
- ATP [cytosol] + CoA [cytosol] + H+ [periplasm] + Octanoate (n-C8:0) [periplasm] → AMP [cytosol] + H+ [cytosol] + Octanoyl-CoA (n-C8:0CoA) [cytosol] + Diphosphate [cytosol]. Fatty-acid-CoA ligase (octanoate transport via vectoral Co-A coupling), encoded by fadD or ydiD.
- H2O + Octanoyl-CoA (n-C8:0CoA) → CoA + H+ + Octanoate (n-C8:0) in the cytosol. Fatty-acid-CoA thioesterase (octanoate), encoded by tesB.
- Acetyl-CoA + D-Glucosamine 1-phosphate → N-Acetyl-D-glucosamine 1-phosphate + CoA + H+ in the cytosol. Glucosamine-1-phosphate N-acetyltransferase (EC 2.3.1.157, 2.3.1.4), encoded by glmU.
- N-Acetyl-D-glucosamine 1-phosphate + H+ + UTP → Diphosphate + UDP-N-acetyl-D-glucosamine in the cytosol. UDP-N-acetylglucosamine diphosphorylase (EC 2.7.7.23), encoded by glmU.
- UDP-N-acetyl-D-glucosamine + Undecaprenyl phosphate → UMP + Undecaprenyl diphospho N-acetyl-glucosamine in the cytosol. UDP-N-acetylglucosamine:undecaprenylphosphate N-acetylglucosamine -1-phosphate transferase, encoded by rfe.
- UDP-N-acetyl-D-mannosaminouronate + Undecaprenyl diphospho N-acetyl-glucosamine → H+ + UDP + Undecaprenyl-diphospho-N-acetylglucosamine-N-acetylmannosaminuronate in the cytosol. UDP-N-acetyl-D-mannosaminuronic acid transferase (EC 2.4.1.180), encoded by wecG.
- UDP-N-acetyl-D-glucosamine ⇌ UDP-N-acetyl-D-mannosamine in the cytosol. UDP-N-acetylglucosamine 2-epimerase (EC 5.1.3.14), encoded by wecB.
- H2O + 2 NAD+ + UDP-N-acetyl-D-mannosamine → 3 H+ + 2 NADH + UDP-N-acetyl-D-mannosaminouronate in the cytosol. UDP-N-acetyl-D-mannosamine oxidoreductase (EC 1.1.1.336), encoded by wecC.
- Phosphoenolpyruvate + UDP-N-acetyl-D-glucosamine → Phosphate + UDP-N-acetyl-3-O-(1-carboxyvinyl)-D-glucosamine in the cytosol. UDP-N-acetylglucosamine 1-carboxyvinyltransferase (EC 2.5.1.7), encoded by murA.
- H+ + NADPH + UDP-N-acetyl-3-O-(1-carboxyvinyl)-D-glucosamine → NADP+ + UDP-N-acetylmuramate in the cytosol. UDP-N-acetylenolpyruvoylglucosamine reductase (EC 1.3.1.98), encoded by murB.
- L-Alanine + ATP + UDP-N-acetylmuramate → ADP + H+ + Phosphate + UDP-N-acetylmuramoyl-L-alanine in the cytosol. UDP-N-acetylmuramoyl-L-alanine synthetase (EC 6.3.2.8), encoded by murC.
- ATP + D-Glutamate + UDP-N-acetylmuramoyl-L-alanine → ADP + H+ + Phosphate + UDP-N-acetylmuramoyl-L-alanyl-D-glutamate in the cytosol. UDP-N-acetylmuramoyl-L-alanyl-D-glutamate synthetase (EC 6.3.2.9), encoded by murD.
- Meso-2,6-Diaminoheptanedioate + ATP + UDP-N-acetylmuramoyl-L-alanyl-D-glutamate → ADP + H+ + Phosphate + UDP-N-acetylmuramoyl-L-alanyl-D-gamma-glutamyl-meso-2,6-diaminopimelate in the cytosol. UDP-N-acetylmuramoyl-L-alanyl-D-glutamyl-meso-2,6-diaminopimelate synthetase (EC 6.3.2.13), encoded by murE.
- DTTP + D-Glucose 1-phosphate + H+ → DTDPglucose + Diphosphate in the cytosol. Glucose-1-phosphate thymidylyltransferase (EC 2.7.7.24), encoded by rffH or rfbA.
- DTDPglucose → DTDP-4-dehydro-6-deoxy-D-glucose + H2O in the cytosol. DTDPglucose 4,6-dehydratase (EC 4.2.1.46), encoded by rfbB or rffG.
- DTDP-4-dehydro-6-deoxy-D-glucose + L-Glutamate → 2-Oxoglutarate + DTDP-4-amino-4,6-dideoxy-D-galactose in the cytosol. DTDP-4-amino-4,6-dideoxy-D-glucose transaminase (EC 2.6.1.59), encoded by wecE.
- Acetyl-CoA + DTDP-4-amino-4,6-dideoxy-D-galactose → CoA + DTDP-4-acetamido-4,6-dideoxy-D-galactose + H+ in the cytosol. DTDP-4-amino-4,6-dideoxy-D-glucose acetyltransferase (EC 2.3.1.210), encoded by wecD.
- DTDP-4-dehydro-6-deoxy-D-glucose → DTDP-4-dehydro-6-deoxy-L-mannose in the cytosol. DTDP-4-dehydrorhamnose 3,5-epimerase (EC 5.1.3.13), encoded by rfbC.
- DTDP-4-dehydro-6-deoxy-L-mannose + H+ + NADPH → DTDP-L-rhamnose + NADP+ in the cytosol. DTDP-4-dehydrorhamnose reductase (EC 1.1.1.133), encoded by rfbD.
- DTDP-L-rhamnose + Undecaprenyl diphosphate galactose → DTDP + H+ + Undecaprenyl diphosphate galactose-rhamnose in the cytosol. Rhamnosyl transferase, encoded by rfbN.
- GDP-D-mannose + Undecaprenyl diphosphate galactose-rhamnose → GDP + H+ + Undecaprenyl diphosphate galactose-rhamnose-mannose in the cytosol. Mannosyl transferase, encoded by rfbU.
- CDP-abequose + Undecaprenyl diphosphate galactose-rhamnose-mannose → CDP + H+ + Undecaprenyl diphosphate galactose-rhamnose-mannose-abequose in the cytosol. Abequosyl transferase, encoded by rfbV.
- Acetyl-CoA + Undecaprenyl diphosphate galactose-rhamnose-mannose-abequose → CoA + Undecaprenyl diphosphate galactose-rhamnose-mannose-abequose-acetyl in the cytosol. O-antigen Acetyl-Transferase, encoded by oafA.
- D-Glucose 1-phosphate + H+ + UTP → Diphosphate + UDPglucose in the cytosol. UTP-glucose-1-phosphate uridylyltransferase (irreversible) (EC 2.7.7.64, 2.7.7.9), encoded by galU and galF.
- H2O + 2 NAD+ + UDPglucose → 3 H+ + 2 NADH + UDP-D-glucuronate in the cytosol. UDPglucose 6-dehydrogenase (EC 1.1.1.22), encoded by udg.
- D-Fructose 6-phosphate + L-Glutamine → D-Glucosamine 6-phosphate + L-Glutamate in the cytosol. Glutamine-fructose-6-phosphate transaminase (EC 2.6.1.16), encoded by glmS.
- D-Glucosamine 1-phosphate ⇌ D-Glucosamine 6-phosphate in the cytosol. Phosphoglucosamine mutase (EC 5.4.2.10), encoded by mrsA.
- D-Glutamate ⇌ L-Glutamate in the cytosol. Glutamate racemase (EC 5.1.1.3), encoded by murI.
- H2O + 1D-myo-Inositol 1-phosphate → Myo-Inositol + Phosphate in the cytosol. Myo-inositol 1-phosphatase (EC 3.1.3.25), encoded by suhB.
- H2O + Undecaprenyl diphosphate → H+ + Phosphate + Undecaprenyl phosphate in the cytosol. Undecaprenyl-diphosphatase, encoded by ybjG or pgpB or bacA.
- 2 H+ + Undecaprenyl phosphate + UDPgalactose → Undecaprenyl diphosphate galactose + UMP in the cytosol. Undecaprenol-phosphate galactosephosphotransferase, encoded by rfbP.
- Undecaprenyl phosphate + Uridine 5''-diphospho-{beta}-4-deoxy-4-amino-L-arabinose → Undecaprenyl phosphate-4-amino-4-deoxy-L-arabinose + UDP in the cytosol. Undecaprenyl phosphate 4-amino-4-deoxy L-arabinose synthase, encoded by pmrF.
- CTP + D-Glucose 1-phosphate + H+ → CDP-glucose + Diphosphate in the cytosol. Alpha-D-glucose cytidylyltransferase (EC 2.7.7.33), encoded by rfbF.
- CDP-glucose → CDP-4-dehydro-6-deoxy-D-glucose + H2O in the cytosol. CDP glucose 4 6 dehydratase (EC 4.2.1.45), encoded by rfbG.
- CDP-4-dehydro-6-deoxy-D-glucose + H+ + NADH → CDP-4-dehydro-3-6-dideoxy-D-glucose + H2O + NAD+ in the cytosol. CDP 4 dehydro 6 deoxyglucose reductase, encoded by rfbH and rfbI.
- CDP-4-dehydro-3-6-dideoxy-D-glucose + H+ + NADH → CDP-abequose + NAD+ in the cytosol. CDP abequose synthase, encoded by rfbJ.
- UDPgalactose → UDP-D-galacto-1,4-furanose in the cytosol. UDPgalactopyranose mutase (EC 5.4.99.9), encoded by STM0719.
- Two linked disacharide pentapeptide murein units (uncrosslinked, middle of chain) ⇌ 2 Membrane murein mixture in the periplasm. Peptido ST formation reaction, no gene assigned.
- 25 Undecaprenyl diphosphate galactose-rhamnose-mannose-abequose → OA ST + 24 H+ + 24 Undecaprenyl diphosphate in the periplasm. O-antigen 4 polymerase with long chain, encoded by rfc and wzzB. Closed in the default model.
- OA ST [periplasm] + Core oligosaccharide lipid A [periplasm] → Membrane LPS mixture [extracellular space] + H+ [periplasm] + Undecaprenyl diphosphate [periplasm]. O-antigen ligase, encoded by rfaL.
- H2O + Undecaprenyl diphosphate → H+ + Phosphate + Undecaprenyl phosphate in the periplasm. Undecaprenyl-diphosphatase (periplasm), encoded by pgpB or ybjG or bacA.
- 25 Undecaprenyl diphosphate galactose-rhamnose-mannose-abequose-acetyl → OA ST + 24 H+ + 24 Undecaprenyl diphosphate in the periplasm. O-antigen 5 polymerase with long chain, encoded by rfc and wzzB.
- 100 Undecaprenyl diphosphate galactose-rhamnose-mannose-abequose → OA ST + 99 H+ + 99 Undecaprenyl diphosphate in the periplasm. O-antigen 4 polymerase with very long chain, encoded by rfc and fepE. Closed in the default model.
- 100 Undecaprenyl diphosphate galactose-rhamnose-mannose-abequose-acetyl → OA ST + 99 H+ + 99 Undecaprenyl diphosphate in the periplasm. O-antigen 5 polymerase with very long chain, encoded by rfc and fepE.
- GDP-4-dehydro-6-deoxy-D-mannose → GDP-4-oxo-L-fucose in the cytosol. GDP-4-dehydro-6-deoxy-D-mannose epimerase (EC 5), encoded by wcaG.
- GDP-4-oxo-L-fucose + H+ + NADPH → GDP-L-fucose + NADP+ in the cytosol. GDP-4-oxo-L-fucose reductase (EC 1.1.1.271), encoded by wcaG.
- GDP-D-mannose + H2O → GDP + H+ + D-Mannose in the cytosol. GDP-mannose mannosyl hydrolase, encoded by wcaH.
- GDP-D-mannose + H2O → GMP + 2 H+ + D-Mannose 1-phosphate in the cytosol. GDP-mannose phyrophosphatase (EC 3.6.1.-, 3.6.1.21), encoded by yffH.
- GDP + H+ + D-Mannose 1-phosphate → GDP-D-mannose + Phosphate in the cytosol. Mannose-1-phosphate guanylyltransferase (GDP) (EC 2.7.7.22), encoded by manC or rfbM.
- GDP-D-mannose → GDP-4-dehydro-6-deoxy-D-mannose + H2O in the cytosol. GDP-D-mannose dehydratase (EC 4.2.1.47), encoded by gmd.

Genes: fabA, fabZ, fabG, fabB, fabF, aas, acpP, rfe, wecG, ddlA, ddlB, fabI, eutC, eutB, yajB, tesB, fadD, ydiD, glmU, rffH, rfbA, galU, galF, wcaG, wcaH, yffH, glmS, murI, gmd, suhB, mraY, mrsA, wecD, wecE, rfbC, rfbD, rfbB, rffG, murE, wecC, wecB, murA, murG, murD, murC, murB, ybjG, pgpB, bacA, udg, murF, manC, rfbM, rfbF, rfbG, rfbH, rfbI, rfbJ, STM0719, oafA, rfbV, rfbU, rfbN, rfbP, pmrF, rfaL, rfc, wzzB, fepE